A KEGG organism pathway
Organism: Clostridioides difficile R20291 (Prokaryotes > Bacteria > Clostridia > Clostridioides)
The steps and any description are KEGG's general ones. This genome's genes are matched to them by orthology.

Reactions
  UDP-N-acetyl-alpha-D-glucosamine => UDP-N-acetyl-3-(1-carboxyvinyl)-D-glucosamine. Phosphoenolpyruvate + UDP-N-acetyl-alpha-D-glucosamine <=> UDP-N-acetyl-3-(1-carboxyvinyl)-D-glucosamine + Orthophosphate (R00660, EC 2.5.1.7). Catalysed by UDP-N-acetylglucosamine 1-carboxyvinyltransferase: murA (CDR20291_0122).
  UDP-N-acetyl-3-(1-carboxyvinyl)-D-glucosamine => UDP-N-acetylmuramate. UDP-N-acetylmuramate + NAD+ <=> UDP-N-acetyl-3-(1-carboxyvinyl)-D-glucosamine + NADH + H+ (R03191, EC 1.3.1.98). Catalysed by UDP-N-acetylmuramate dehydrogenase: murB (CDR20291_3224).
  UDP-N-acetylmuramate => UDP-N-acetylmuramoyl-L-alanine. ATP + UDP-N-acetylmuramate + L-Alanine <=> ADP + Orthophosphate + UDP-N-acetylmuramoyl-L-alanine (R03193, EC 6.3.2.8). Catalysed by UDP-N-acetylmuramate--alanine ligase: murC (CDR20291_3355).
  UDP-N-acetylmuramoyl-L-alanine => UDP-N-acetylmuramoyl-L-alanyl-D-glutamate. ATP + UDP-N-acetylmuramoyl-L-alanine + D-Glutamate <=> ADP + Orthophosphate + UDP-N-acetylmuramoyl-L-alanyl-D-glutamate (R02783, EC 6.3.2.9). Catalysed by UDP-N-acetylmuramoylalanine--D-glutamate ligase: murD (CDR20291_2541).
  UDP-N-acetylmuramoyl-L-alanyl-gamma-D-glutamyl-L-lysine + D-Alanyl-D-alanine => UDPMurNAc(oyl-L-Ala-D-gamma-Glu-L-Lys-D-Ala-D-Ala). ATP + UDP-N-acetylmuramoyl-L-alanyl-gamma-D-glutamyl-L-lysine + D-Alanyl-D-alanine <=> ADP + Orthophosphate + UDPMurNAc(oyl-L-Ala-D-gamma-Glu-L-Lys-D-Ala-D-Ala) (R04573, EC 6.3.2.10). Catalysed by UDP-N-acetylmuramoyl-tripeptide--D-alanyl-D-alanine ligase: murF (CDR20291_2543).
  UDPMurNAc(oyl-L-Ala-D-gamma-Glu-L-Lys-D-Ala-D-Ala) + di-trans,poly-cis-Undecaprenyl phosphate => MurAc(oyl-L-Ala-D-gamma-Glu-L-Lys-D-Ala-D-Ala)-diphospho-undecaprenol. UDPMurNAc(oyl-L-Ala-D-gamma-Glu-L-Lys-D-Ala-D-Ala) + di-trans,poly-cis-Undecaprenyl phosphate <=> UMP + MurAc(oyl-L-Ala-D-gamma-Glu-L-Lys-D-Ala-D-Ala)-diphospho-undecaprenol (R05629, EC 2.7.8.13). Catalysed by phospho-N-acetylmuramoyl-pentapeptide-transferase: mraY (CDR20291_2542).
  MurAc(oyl-L-Ala-D-gamma-Glu-L-Lys-D-Ala-D-Ala)-diphospho-undecaprenol => Undecaprenyl-diphospho-N-acetylmuramoyl-(N-acetylglucosamine)-L-alanyl-gamma-D-glutamyl-L-lysyl-D-alanyl-D-alanine. MurAc(oyl-L-Ala-D-gamma-Glu-L-Lys-D-Ala-D-Ala)-diphospho-undecaprenol + UDP-N-acetyl-alpha-D-glucosamine <=> Undecaprenyl-diphospho-N-acetylmuramoyl-(N-acetylglucosamine)-L-alanyl-gamma-D-glutamyl-L-lysyl-D-alanyl-D-alanine + UDP (R05662, EC 2.4.1.227). Catalysed by UDP-N-acetylglucosamine--N-acetylmuramyl-(pentapeptide) pyrophosphoryl-undecaprenol N-acetylglucosamine transferase: murG (CDR20291_2539).
  UDP-N-acetylmuramoyl-L-alanyl-D-glutamate => UDP-N-acetylmuramoyl-L-alanyl-gamma-D-glutamyl-meso-2,6-diaminopimelate. ATP + UDP-N-acetylmuramoyl-L-alanyl-D-glutamate + meso-2,6-Diaminoheptanedioate <=> ADP + Orthophosphate + UDP-N-acetylmuramoyl-L-alanyl-gamma-D-glutamyl-meso-2,6-diaminopimelate (R02788, EC 6.3.2.13). Catalysed by UDP-N-acetylmuramoyl-L-alanyl-D-glutamate--2,6-diaminopimelate ligase: murE (CDR20291_2552).
  UDP-N-acetylmuramoyl-L-alanyl-gamma-D-glutamyl-meso-2,6-diaminopimelate + D-Alanyl-D-alanine => UDP-N-acetylmuramoyl-L-alanyl-D-glutamyl-6-carboxy-L-lysyl-D-alanyl-D-alanine. ATP + UDP-N-acetylmuramoyl-L-alanyl-gamma-D-glutamyl-meso-2,6-diaminopimelate + D-Alanyl-D-alanine <=> ADP + Orthophosphate + UDP-N-acetylmuramoyl-L-alanyl-D-glutamyl-6-carboxy-L-lysyl-D-alanyl-D-alanine (R04617, EC 6.3.2.10). Catalysed by UDP-N-acetylmuramoyl-tripeptide--D-alanyl-D-alanine ligase: murF.
  UDP-N-acetylmuramoyl-L-alanyl-D-glutamyl-6-carboxy-L-lysyl-D-alanyl-D-alanine + di-trans,poly-cis-Undecaprenyl phosphate => Undecaprenyl-diphospho-N-acetylmuramoyl-L-alanyl-D-glutamyl-meso-2,6-diaminopimeloyl-D-alanyl-D-alanine. UDP-N-acetylmuramoyl-L-alanyl-D-glutamyl-6-carboxy-L-lysyl-D-alanyl-D-alanine + di-trans,poly-cis-Undecaprenyl phosphate <=> UMP + Undecaprenyl-diphospho-N-acetylmuramoyl-L-alanyl-D-glutamyl-meso-2,6-diaminopimeloyl-D-alanyl-D-alanine (R05630, EC 2.7.8.13). Catalysed by phospho-N-acetylmuramoyl-pentapeptide-transferase: mraY.
  Undecaprenyl-diphospho-N-acetylmuramoyl-L-alanyl-D-glutamyl-meso-2,6-diaminopimeloyl-D-alanyl-D-alanine => Undecaprenyl-diphospho-N-acetylmuramoyl-(N-acetylglucosamine)-L-alanyl-D-glutamyl-meso-2,6-diaminopimeloyl-D-alanyl-D-alanine. Undecaprenyl-diphospho-N-acetylmuramoyl-L-alanyl-D-glutamyl-meso-2,6-diaminopimeloyl-D-alanyl-D-alanine + UDP-N-acetyl-alpha-D-glucosamine <=> Undecaprenyl-diphospho-N-acetylmuramoyl-(N-acetylglucosamine)-L-alanyl-D-glutamyl-meso-2,6-diaminopimeloyl-D-alanyl-D-alanine + UDP (R05032, EC 2.4.1.227). Catalysed by UDP-N-acetylglucosamine--N-acetylmuramyl-(pentapeptide) pyrophosphoryl-undecaprenol N-acetylglucosamine transferase: murG.
  UDP-N-acetyl-3-(1-carboxyvinyl)-D-glucosamine => UDP-N-acetylmuramate. UDP-N-acetylmuramate + NADP+ <=> UDP-N-acetyl-3-(1-carboxyvinyl)-D-glucosamine + NADPH + H+ (R03192, EC 1.3.1.98). Catalysed by UDP-N-acetylmuramate dehydrogenase: murB.
  D-Alanine <=> D-Alanyl-D-alanine. ATP + 2 D-Alanine <=> ADP + Orthophosphate + D-Alanyl-D-alanine (R01150, EC 6.3.2.4). Catalysed by D-alanine-D-alanine ligase: ddl (CDR20291_1255).
  trans,trans-Farnesyl diphosphate => di-trans,poly-cis-Undecaprenyl diphosphate. trans,trans-Farnesyl diphosphate + 8 Isopentenyl diphosphate <=> di-trans,poly-cis-Undecaprenyl diphosphate + 8 Diphosphate (R06447, EC 2.5.1.31). Catalysed by undecaprenyl diphosphate synthase: uppS (CDR20291_2042), uppS (CDR20291_2650).
  di-trans,poly-cis-Undecaprenyl diphosphate => di-trans,poly-cis-Undecaprenyl phosphate. di-trans,poly-cis-Undecaprenyl diphosphate + H2O <=> di-trans,poly-cis-Undecaprenyl phosphate + Orthophosphate (R05627, EC 3.6.1.27). Catalysed by undecaprenyl-diphosphatase: bacA1 (CDR20291_1173), bacA2 (CDR20291_2821).

Other genes on the map
  CDR20291_0712: penicillin-binding protein [K05366; EC 2.4.99.28, 3.4.16.4]
  ftsW (CDR20291_2540): cell division/stage V sporulation protein [K03588; EC 2.4.99.28]
  mrdB (CDR20291_0989): rod shape-determining protein [K05837; EC 2.4.99.28]
  CDR20291_0985: putative penicillin-binding protein [K05515; EC 3.4.16.4]
  CDR20291_1067: putative penicillin-binding protein [K05515; EC 3.4.16.4]
  spoVD (CDR20291_2544): stage V sporulation protein [K08384]
  (sporulation: specific penicillin-binding protein) [K08384]
  (sporulation-specific: penicillin-binding protein)
  CDR20291_0441: D-alanyl-D-alanine carboxypeptidase [K07258; EC 3.4.16.4]
  dacF (CDR20291_1131): D-alanyl-D-alanine carboxypeptidase (penicillin-binding protein) [K07258; EC 3.4.16.4]
  CDR20291_2048: D-alanyl-D-alanine carboxypeptidase [K07258; EC 3.4.16.4]
  CDR20291_2390: D-alanyl-D-alanine carboxypeptidase (putative sporulation-specific penicillin-binding protein) [K07258; EC 3.4.16.4]
  CDR20291_2396: putative D-alanyl-D-alanine carboxypeptidase [K07260; EC 3.4.17.14]
  CDR20291_3439: D-alanyl-D-alanine carboxypeptidase [K07260; EC 3.4.17.14]
  CDR20291_1525: putative D-alanyl-D-alanine carboxypeptidase [K18866; EC 3.4.13.22, 3.4.17.14]

The pathway described above: Peptidoglycan biosynthesis - Clostridioides difficile R20291
KEGG pathway cdl00550
Class: Metabolism > Glycan biosynthesis and metabolism
